limonene degradation IV (anaerobic) in an organism or community that the file does not name
Subsystem of SRR22360822_bin.19 (ParkinsonLab/Chicken_microbiome), a genome-scale metabolic model of an organism or community that the file does not name. It holds 25 reactions and 1 gene.

- H2O + NADP + 2,5-Dioxopentanoate <=> 2 H+ + NADPH + 2-Oxoglutarate in the cytosol. 2,5-dioxopentanoate:NADP+ 5-oxidoreductase (EC 1.2.1.3, 1.1.1.70), encoded by k141_158115_2946_1681. KEGG R00264; MetaNetX MNXR106443.
- H2O + NAD + Acetaldehyde => 2 H+ + Acetate + NADH in the cytosol. Acetaldehyde:NAD+ oxidoreductase (EC 1.2.1.3, 1.1.1.70), encoded by k141_158115_2946_1681. KEGG R00710; MetaNetX MNXR95749.
- 2 H+ + NADH + beta-Alanine <=> H2O + NAD + 3-Aminopropanal in the cytosol. 3-aminopropanal:NAD+ oxidoreductase (EC 1.2.1.3, 1.1.1.70), encoded by k141_158115_2946_1681. KEGG R00904; MetaNetX MNXR95748.
- H2O + NAD + D-Glyceraldehyde => 2 H+ + NADH + Glycerate in the cytosol. D-Glyceraldehyde:NAD+ oxidoreductase (EC 1.2.1.3, 1.1.1.70), encoded by k141_158115_2946_1681. KEGG R01752; MetaNetX MNXR100310.
- H2O + NADP + 4-Aminobutanal => 2 H+ + NADPH + GABA in the cytosol. 4-Aminobutyraldehyde:NAD+ oxidoreductase (EC 1.2.1.3, 1.1.1.70), encoded by k141_158115_2946_1681. KEGG R01986; MetaNetX MNXR94991.
- H2O + NAD + 4-Aminobutanal => 2 H+ + NADH + GABA in the cytosol. 4-aminobutanal:NAD+ 1-oxidoreductase (EC 1.2.1.3, 1.1.1.70), encoded by k141_158115_2946_1681. KEGG R02549; MetaNetX MNXR95191.
- H2O + NAD + Indoleacetaldehyde <=> 2 H+ + NADH + Indoleacetate in the cytosol. Indole-3-acetaldehyde:NAD+ oxidoreductase (EC 1.2.1.3, 1.1.1.70), encoded by k141_158115_2946_1681. KEGG R02678; MetaNetX MNXR95744.
- H2O + NAD + 2-Propyn-1-al <=> 2 H+ + NADH + Propynoate in the cytosol. 2-Propyn-1-al:NAD+ oxidoreductase (EC 1.2.1.3, 1.1.1.70), encoded by k141_158115_2946_1681. KEGG R02940; MetaNetX MNXR107839.
- 2 H2O + NAD + Glucurone => 3 H+ + NADH + D-Glucarate in the cytosol. D-Glucuronolactone:NAD+ oxidoreductase (EC 1.2.1.3, 1.1.1.70), encoded by k141_158115_2946_1681. KEGG R02957; MetaNetX MNXR95753.
- H2O + NAD + 4-Trimethylammoniobutanal <=> 2 H+ + NADH + gamma-butyrobetaine in the cytosol. 4-Trimethylammoniobutanal:NAD+ 1-oxidoreductase (EC 1.2.1.3, 1.1.1.70), encoded by k141_158115_2946_1681. KEGG R03283; MetaNetX MNXR108074.
- H2O + NAD + Protocatechuatealdehyde <=> 2 H+ + NADH + Homoprotocatechuate in the cytosol. 3,4-Dihydroxyphenylacetaldehyde:NAD+ oxidoreductase (EC 1.2.1.3, 1.1.1.70), encoded by k141_158115_2946_1681. KEGG R03300; MetaNetX MNXR94831.
- H2O + NAD + 3-Oxo-2-methylpropanoate <=> 2 H+ + NADH + Methylmalonate in the cytosol. (S)-Methylmalonate semialdehyde:NAD+ oxidoreductase (EC 1.2.1.3, 1.1.1.70), encoded by k141_158115_2946_1681.
- H2O + NAD + Imidazole acetaldehyde <=> 2 H+ + NADH + 4-Imidazoleacetate in the cytosol. Imidazole acetaldehyde:NAD+ oxidoreductase (EC 1.2.1.3, 1.1.1.70), encoded by k141_158115_2946_1681. KEGG R04065; MetaNetX MNXR95745.
- H2O + NAD + 3alpha,7alpha-Dihydroxy-5beta-cholestan-26-al <=> 2 H+ + NADH + 3alpha,7alpha-Dihydroxy-5beta-cholestanate in the cytosol. 3alpha,7alpha-Dihydroxy-5beta-cholestan-26-al:NAD+ oxidoreductase (EC 1.2.1.3, 1.1.1.70), encoded by k141_158115_2946_1681. KEGG R04506; MetaNetX MNXR108934.
- H2O + NAD + 3,4-Dihydroxymandelaldehyde <=> 2 H+ + NADH + Dihydroxymandelic acid in the cytosol. 3,4-Dihydroxymandelaldehyde:NAD+ oxidoreductase (EC 1.2.1.3, 1.1.1.70), encoded by k141_158115_2946_1681. KEGG R04882; MetaNetX MNXR109188.
- H2O + NAD + 3-Methoxy-4-hydroxyphenylglycolaldehyde <=> 2 H+ + NADH + Vanillylmandelic acid in the cytosol. 3-Methoxy-4-hydroxyphenylglycolaldehyde:NAD+ oxidoreductase (EC 1.2.1.3, 1.1.1.70), encoded by k141_158115_2946_1681. KEGG R04891; MetaNetX MNXR109196.
- H2O + NAD + 5-Hydroxyindoleacetaldehyde <=> 2 H+ + NADH + 5-Hydroxyindoleacetate in the cytosol. 5-Hydroxyindoleacetaldehyde:NAD+ oxidoreductase (EC 1.2.1.3, 1.1.1.70), encoded by k141_158115_2946_1681. KEGG R04903; MetaNetX MNXR109205.
- H2O + NAD + N4-Acetylaminobutanal <=> 2 H+ + NADH + 4-Acetamidobutanoate in the cytosol. N4-Acetylaminobutanal:NAD+ oxidoreductase (EC 1.2.1.3, 1.1.1.70), encoded by k141_158115_2946_1681. KEGG R05050; MetaNetX MNXR101805.
- H2O + NAD + 2-Chloroethanal <=> 2 H+ + NADH + Chloroacetic acid in the cytosol. Chloroacetaldehyde:NAD+ oxidoreductase (EC 1.2.1.3, 1.1.1.70), encoded by k141_158115_2946_1681. KEGG R05286; MetaNetX MNXR109457.
- H2O + NAD + Perillaldehyde <=> 2 H+ + NADH + Perillic acid in the cytosol. Aldehyde:NAD+ oxidoreductase (EC 1.2.1.3, 1.1.1.70), encoded by k141_158115_2946_1681. KEGG R06366; MetaNetX MNXR110183.
- H2O + NAD + octanal <=> 2 H+ + NADH + octanoate in the cytosol. 1-octanal dehydrogenase (NAD+) (EC 1.2.1.3, 1.1.1.70), encoded by k141_158115_2946_1681. MetaNetX MNXR95760.
- H2O + NAD + 1-Octanal <=> 2 H+ + NADH + octanoate in the cytosol. fatty aldehyde dehydrogenase (EC 1.2.1.3, 1.1.1.70), encoded by k141_158115_2946_1681.
- H2O + NADP + Acetaldehyde => 2 H+ + NADPH + Acetate in the cytosol. aldehyde dehydrogenase, putative / antiquitin, putative (EC 1.2.1.3, 1.1.1.70), encoded by k141_158115_2946_1681.
- H2O + NAD + 3-Butyn-1-al <=> 2 H+ + NADH + 3-Butynoate in the cytosol. 3-Butyn-1-al:NAD+ oxidoreductase (EC 1.2.1.3, 1.1.1.70), encoded by k141_158115_2946_1681.
- H2O + NAD + 2-Oxopropanal => 2 H+ + Pyruvate + NADH in the cytosol. ALDEHYDE DEHYDROGENASE (EC 1.2.1.3, 1.1.1.70), encoded by k141_158115_2946_1681.